Cardiolipin Biosynthesis CL(i-13:0/i-13:0/a-15:0/i-17:0)[rac] (SMP0382657)

Organism: Homo sapiens
Category: Metabolite Pathway / Metabolic

Description:
Cardiolipin (CL) is an important component of the inner mitochondrial membrane where it constitutes about 20% of the total lipid composition. It is essential for the optimal function of numerous enzymes that are involved in mitochondrial energy metabolism (Wikipedia). Cardiolipin biosynthesis occurs mainly in the mitochondria, but there also exists an alternative synthesis route for CDP-diacylglycerol that takes place in the endoplasmic reticulum. This second route may supplement this pathway. All membrane-localized enzymes are coloured dark green in the image. First, dihydroxyacetone phosphate (or glycerone phosphate) from glycolysis is used by the cytosolic enzyme glycerol-3-phosphate dehydrogenase [NAD(+)] to synthesize sn-glycerol 3-phosphate. Second, the mitochondrial outer membrane enzyme glycerol-3-phosphate acyltransferase esterifies an acyl-group to the sn-1 position of sn-glycerol 3-phosphate to form 1-acyl-sn-glycerol 3-phosphate (lysophosphatidic acid or LPA). Third, the enzyme 1-acyl-sn-glycerol-3-phosphate acyltransferase converts LPA into phosphatidic acid (PA or 1,2-diacyl-sn-glycerol 3-phosphate) by esterifying an acyl-group to the sn-2 position of the glycerol backbone. PA is then transferred to the inner mitochondrial membrane to continue cardiolipin synthesis. Fourth, magnesium-dependent phosphatidate cytidylyltransferase catalyzes the conversion of PA into CDP-diacylglycerol. Fifth, CDP-diacylglycerol--glycerol-3-phosphate 3-phosphatidyltransferase synthesizes phosphatidylglycerophosphate (PGP). Sixth, phosphatidylglycerophosphatase and protein-tyrosine phosphatase dephosphorylates PGP to form phosphatidylglycerol (PG). Last, cardiolipin synthase catalyzes the synthesis of cardiolipin by transferring a phosphatidyl group from a second CDP-diacylglycerol to PG. It requires a divalent metal cation cofactor.

Proteins:
Glycerol-3-phosphate dehydrogenase [NAD(+)], cytoplasmic (GPD1, P21695); 1-Acyl-sn-glycerol-3-phosphate acyltransferase epsilon (AGPAT5, Q9NUQ2); Phosphatidate cytidylyltransferase 2 (CDS2, O95674); CDP-diacylglycerol--glycerol-3-phosphate 3-phosphatidyltransferase, mitochondrial (PGS1, Q32NB8); Phosphatidylglycerophosphatase and protein-tyrosine phosphatase 1 (PTPMT1, Q8WUK0); Cardiolipin synthase (CRLS1, Q9UJA2); Glycerol-3-phosphate acyltransferase

Genes in the diagram:
GPAM

Metabolites:
CDP-DG(a-15:0/i-17:0); CDP-DG(i-13:0/i-13:0); Coenzyme A; Cytidine monophosphate; Cytidine triphosphate; Dihydroxyacetone phosphate; Glycerol 3-phosphate; Hydrogen Ion; Isotridecanoyl-CoA; LysoPA(i-13:0/0:0); NAD; NADH; PA(i-13:0/i-13:0); PG(16:0/16:0); PGP(i-13:0/i-13:0); Phosphate; Pyrophosphate; Water

Reactions among these elements:
1. Dihydroxyacetone phosphate + NADH => Glycerol 3-phosphate + NAD; catalyst: Glycerol-3-phosphate dehydrogenase [NAD(+)], cytoplasmic (GPD1)
2. Isotridecanoyl-CoA + Glycerol 3-phosphate => Coenzyme A + LysoPA(i-13:0/0:0); catalyst: Glycerol-3-phosphate acyltransferase (GPAM)
3. LysoPA(i-13:0/0:0) + Isotridecanoyl-CoA => PA(i-13:0/i-13:0) + Coenzyme A; catalyst: 1-Acyl-sn-glycerol-3-phosphate acyltransferase epsilon (AGPAT5)
4. Cytidine triphosphate + PA(i-13:0/i-13:0) => Pyrophosphate + CDP-DG(i-13:0/i-13:0); catalyst: Phosphatidate cytidylyltransferase 2 (CDS2)
5. CDP-DG(i-13:0/i-13:0) + Glycerol 3-phosphate => PGP(i-13:0/i-13:0) + Cytidine monophosphate; catalyst: CDP-diacylglycerol--glycerol-3-phosphate 3-phosphatidyltransferase, mitochondrial (PGS1)

References:
PMID 16678169, PMID 21173190, PMID 22409430, PMID 18238778, PMID 16460752, PMID 24549054, PMID 7772607, PMID 14702039, PMID 17974005